Lysine degradation - Acidithiobacillus caldus SM-1
KEGG pathway acu00310
Organism: Acidithiobacillus caldus SM-1 (Prokaryotes > Bacteria > other Pseudomonadota > Acidithiobacillus)
Genes are placed on KEGG's reference pathway by orthology. The organism may not use every step.
Class: Metabolism > Amino acid metabolism

[Reactions]
- D-Lysine <=> 6-Amino-2-oxohexanoate (R13034). Catalysed by D-lysine oxidase: Atc_1702.
- Enzyme N6-(dihydrolipoyl)lysine => Enzyme N6-(lipoyl)lysine. Enzyme N6-(dihydrolipoyl)lysine + NAD+ <=> Enzyme N6-(lipoyl)lysine + NADH + H+ (R07618, EC 1.8.1.4). Catalysed by dihydrolipoyl dehydrogenase: Atc_0278, Atc_1002, Atc_2277.
